Peptidoglycan biosynthesis in Shewanella sp. S7
Subsystem of Shewanella_sp__S7_bc7__testmultiplegenomes_RAST_fbamodel_SEED_model (TheMEMOLab/SalmonMicrobialGenomeAtlas_SMGA), a genome-scale metabolic model of Shewanella sp. S7. It holds 7 reactions and 7 genes.
The model file names no subsystems; reactions are grouped by the subsystem or pathway that their identifiers have in BiGG, VMH, KEGG or MetaCyc, so a group may be only a fragment of its pathway.

1. UDP-N-acetylmuramoyl-L-alanyl-D-glutamyl-L-lysine:alanyl-D-alanine, EC 6.3.2.10
   ATP + Ala-Ala + UDP-N-acetylmuramoyl-L-alanyl-gamma-D-glutamyl-L-lysine -> ADP + Phosphate + H+ + UDPMurAc(oyl-L-Ala-D-gamma-Glu-L-Lys-D-Ala-D-Ala)  (cytosol_0)
   Genes: Shewanella_sp._S7_bc7__testmultiplegenomes.RAST.CDS.3019

2. UDPMurAcoyl L Ala D gamma Glu L Lys D Ala D Ala undecaprenyl phosphate phospho N acetylmuramoyl pentapeptide transferase, EC 2.7.8.13
   Undecaprenylphosphate + UDPMurAc(oyl-L-Ala-D-gamma-Glu-L-Lys-D-Ala-D-Ala) <-> UMP + MurAc(oyl-L-Ala-D-gamma-Glu-L-Lys-D-Ala-D-Ala)-diphospho- undecaprenol  (cytosol_0)
   Genes: Shewanella_sp._S7_bc7__testmultiplegenomes.RAST.CDS.3020

3. UDP N acetylmuramoyl L alanyl gamma D glutamyl meso 2 6 diaminopimeloyl D alanyl D alanine undecaprenyl phosphate phospho N acetylmuramoyl pentapeptide transferase, EC 2.7.8.13
   Undecaprenylphosphate + UDP-N-acetylmuramoyl-L-alanyl-D-glutamyl-6-carboxy-L-lysyl-D-alanyl- D-alanine <-> UMP + Undecaprenyl-diphospho-N-acetylmuramoyl-L-alanyl-D-glutamyl-meso-2-6-diaminopimeloyl-D-alanyl-D-alanine  (cytosol_0)
   Genes: Shewanella_sp._S7_bc7__testmultiplegenomes.RAST.CDS.3020

4. UDP N acetyl D glucosamine undecaprenyl diphospho N acetylmuramoyl L alanyl gamma D glutamyl meso 2 6 diaminopimeloyl D alanyl D alanine 4 beta N acetylglucosaminlytransferase, EC 2.4.1.227
   UDP-N-acetylglucosamine + Undecaprenyl-diphospho-N-acetylmuramoyl-L-alanyl-D-glutamyl-meso-2-6-diaminopimeloyl-D-alanyl-D-alanine <-> UDP + Undecaprenyl-diphospho-N-acetylmuramoyl--N-acetylglucosamine-L-ala-D-glu-meso-2-6-diaminopimeloyl-D-ala-D-ala  (cytosol_0)
   Genes: Shewanella_sp._S7_bc7__testmultiplegenomes.RAST.CDS.3023

5. UDP N acetyl D glucosamine N acetyl alpha D muramyloyl L Ala gamma D Glu L Lys D Ala D Ala diphosphoundecaprenol 4 beta N acetylglucosaminlytransferase, EC 2.4.1.227
   UDP-N-acetylglucosamine + MurAc(oyl-L-Ala-D-gamma-Glu-L-Lys-D-Ala-D-Ala)-diphospho- undecaprenol <-> UDP + Undecaprenyl-diphospho-N-acetylmuramoyl-(N-acetylglucosamine)-L-alanyl-gamma-D-glutamyl-L-lysyl-D-alanyl-D-alanine  (cytosol_0)
   Genes: Shewanella_sp._S7_bc7__testmultiplegenomes.RAST.CDS.3023

6. Undecaprenyl diphospho N acetylmuramoyl N acetylglucosamine L alanyl gamma D glutamyl L lysyl D alanyl D alanine ammonia ligase ADP forming, EC 6.3.5.-
   ATP + NH3 + Undecaprenyl-diphospho-N-acetylmuramoyl-(N-acetylglucosamine)-L-alanyl-gamma-D-glutamyl-L-lysyl-D-alanyl-D-alanine -> ADP + Phosphate + H+ + Undecaprenyl-diphospho-N-acetylmuramoyl-(N-acetylglucosamine)-L-alanyl-D-isoglutaminyl-L-lysyl-D-alanyl-D-alanine  (cytosol_0)
   Genes: Shewanella_sp._S7_bc7__testmultiplegenomes.RAST.CDS.199 or Shewanella_sp._S7_bc7__testmultiplegenomes.RAST.CDS.2920

7. Undecaprenyl-diphosphate phosphohydrolase, EC 3.6.1.27
   H2O + Bactoprenyl diphosphate -> Phosphate + 2 H+ + Undecaprenylphosphate  (cytosol_0)
   Genes: Shewanella_sp._S7_bc7__testmultiplegenomes.RAST.CDS.3834 or Shewanella_sp._S7_bc7__testmultiplegenomes.RAST.CDS.662

Genes: Shewanella_sp._S7_bc7__testmultiplegenomes.RAST.CDS.3023, Shewanella_sp._S7_bc7__testmultiplegenomes.RAST.CDS.3020, Shewanella_sp._S7_bc7__testmultiplegenomes.RAST.CDS.199, Shewanella_sp._S7_bc7__testmultiplegenomes.RAST.CDS.2920, Shewanella_sp._S7_bc7__testmultiplegenomes.RAST.CDS.3019, Shewanella_sp._S7_bc7__testmultiplegenomes.RAST.CDS.3834, Shewanella_sp._S7_bc7__testmultiplegenomes.RAST.CDS.662